Exchange and demand reactions in Clostridiales bacterium CIM:MAG 491 (metagenomic species pangenome msp_0725)
Subsystem of Gut microbiome atlas model msp_0725, a genome-scale metabolic model of Clostridiales bacterium CIM:MAG 491 (metagenomic species pangenome msp_0725). It holds 116 reactions.

Boundary reactions, boundary, both ways: Cl-; Cu2+; Mg; Ca2+; H2O; H2; Fe2+; fe3; L-Alanine; L-Arginine; L-Asparagine; L-Aspartate; L-Cysteine; L-Glutamate; L-Glutamine; L-Histidine; L-Isoleucine; L-Leucine; L-Lysine; L-Methionine; L-Phenylalanine; L-Threonine; L-Tryptophan; L-Tyrosine; L-Valine; Glycine; L-Proline; Mn2+; Co2+; Folate; H+; Zn2+; L-Serine.
Boundary reactions, boundary, closed by default: Sulfate; O2; H2S; Amylotriose; BIOT; Cytidine; D-Alanine; Deoxyguanosine; Deoxyinosine; Deoxyuridine; Glycerol; GSH; Guanine; Homocysteine; L-Inositol; Ornithine; PPi; XAN; 5'-Deoxyadenosine; Citrate; Cys-Gly; Glycolaldehyde; Maltohexaose; PM; Putrescine; Spermidine; Thiamin; Oxidized glutathione; Adenine; Nicotinamide; 4-Hydroxybenzoate; D-Glutamate; N-Acetyl-D-mannosamine; Siroheme; Menaquinone 7; 2-Demethylmenaquinone 8; Menaquinone 8; Ubiquinone-8; Neu5Ac; Nicotinamide ribonucleotide; 1,2-Diacyl-sn-glycerol dioctadecanoyl; Oxalate; Amylose; H2O2; NO; Sulfite.
Boundary reactions, boundary, leaves the system: NH3; Biomass; Butyrate; Ethanol; Formate; L-Lactate; Propionate; CO2; Acetate; Succinate; Acetaldehyde; Choline; Acetoacetate; Fumarate; indol; Isovaleric acid.
Boundary reactions, boundary, enters the system: Nitrite; Phosphate; D-Glucose; Adenosine; AMP; Deoxyadenosine; Deoxycytidine; D-Ribose; Heme; HYXN; Inosine; Maltose; Niacin; Pyridoxal; Riboflavin; Uracil; Uridine; PAN; D-Fructose; D-Mannose; Starch.